Arginine and proline metabolism in Prevotella multiformis DSM 16608
Subsystem of EMBL GEMs Prevotella multiformis DSM 16608, a genome-scale metabolic model of Prevotella multiformis DSM 16608. It holds 3 reactions and 5 genes.
The model file names no subsystems; reactions are grouped by the subsystem or pathway that their identifiers have in BiGG, VMH, KEGG or MetaCyc, so a group may be only a fragment of its pathway.

1. Aminopeptidase (pro-gly) (AMPTASEPG)
   H2O + L-Prolinylglycine -> Glycine + L-Proline  (cytosol)
   Genes: WP_007366670.1 or WP_007367327.1

2. Arginine decarboxylase (ARGDC), EC 4.1.1.19
   L-Arginine + H+ -> Agmatine + CO2  (cytosol)
   Genes: speA [WP_040554584_1]

3. Carbamoyl-phosphate synthase (glutamine-hydrolysing) (CBPS), EC 6.3.5.5
   2 ATP + L-Glutamine + H2O + Bicarbonate -> 2 ADP + Carbamoyl phosphate + L-Glutamate + 2 H+ + Phosphate  (cytosol)
   Genes: WP_007368605.1 or (WP_007368605.1 and WP_007368606.1)